# Degradation of aromatic compounds - Streptomyces nigra
KEGG pathway snz01220
Organism: Streptomyces nigra (Prokaryotes > Bacteria > Actinomycetota > Streptomyces)
The steps and any description are KEGG's general ones. This genome's genes are matched to them by orthology.
Only part of this genome's gene assignments is listed here.
Class: Pathway map

Microorganisms are known to be capable of degrading diverse chemical substances including man-made chemicals in the environment that are mostly aromatic compounds. This diagram illustrates combination patterns of reaction modules for biodegradation of aromatic compounds, consisting of three main types of ring dihydroxylation modules, followed by meta- or ortho-cleavage modules, together with an optional preprocessing module for converting methyl group to carboxyl group on the aromatic ring.

## Reactions
  Acetaldehyde => Acetyl-CoA. Acetaldehyde + CoA + NAD+ <=> Acetyl-CoA + NADH + H+ (R00228, EC 1.2.1.10). Catalysed by acetaldehyde dehydrogenase / alcohol dehydrogenase: DC008_00500.
  trans-Cinnamate => cis-3-(3-Carboxyethenyl)-3,5-cyclohexadiene-1,2-diol. trans-Cinnamate + Oxygen + NADH + H+ <=> cis-3-(3-Carboxyethenyl)-3,5-cyclohexadiene-1,2-diol + NAD+ (R06783, EC 1.14.12.19). Catalysed by 3-phenylpropionate/trans-cinnamate dioxygenase ferredoxin reductase component: DC008_08915, DC008_10525.
  p-Tolualdehyde => Toluate. p-Tolualdehyde + NADP+ + H2O <=> Toluate + NADPH + H+ (R05289, EC 1.2.1.28). Catalysed by benzaldehyde dehydrogenase (NAD): DC008_31005.
  2-Methylbenzaldehyde => o-Toluate. 2-Methylbenzaldehyde + NADP+ + H2O <=> o-Toluate + NADPH + H+ (R05663, EC 1.2.1.28). Catalysed by benzaldehyde dehydrogenase (NAD): DC008_31005.
  3-Methylbenzaldehyde => m-Methylbenzoate. 3-Methylbenzaldehyde + NADP+ + H2O <=> m-Methylbenzoate + NADPH + H+ (R05664, EC 1.2.1.28). Catalysed by benzaldehyde dehydrogenase (NAD): DC008_31005.
  5-Carboxymethyl-2-hydroxymuconate <=> 5-Carboxy-2-oxohept-3-enedioate (R04379, EC 5.3.3.10). Catalysed by 5-carboxymethyl-2-hydroxymuconate isomerase: DC008_09465.
  2-Oxo-2,3-dihydrofuran-5-acetate => 3-Oxoadipate. 2-Oxo-2,3-dihydrofuran-5-acetate + H2O <=> 3-Oxoadipate (R02991, EC 3.1.1.24). Catalysed by 3-oxoadipate enol-lactonase / 4-carboxymuconolactone decarboxylase: pcaC (DC008_28150), DC008_29370.
  Benzaldehyde => Benzoate. Benzaldehyde + NAD+ + H2O <=> Benzoate + NADH + H+ (R01419, EC 1.2.1.28). Catalysed by benzaldehyde dehydrogenase (NAD): DC008_31005.
  3,4-Dihydroxybenzoate => 3-Carboxy-cis,cis-muconate. 3,4-Dihydroxybenzoate + Oxygen <=> 3-Carboxy-cis,cis-muconate (R01631, EC 1.13.11.3). Catalysed by protocatechuate 3,4-dioxygenase, alpha subunit: pcaG (DC008_29380); protocatechuate 3,4-dioxygenase, beta subunit: pcaH (DC008_29385).
  3-Carboxy-cis,cis-muconate => 2-Carboxy-2,5-dihydro-5-oxofuran-2-acetate. 2-Carboxy-2,5-dihydro-5-oxofuran-2-acetate <=> 3-Carboxy-cis,cis-muconate (R03307, EC 5.5.1.2). Catalysed by 3-carboxy-cis,cis-muconate cycloisomerase: pcaB (DC008_29375).
  2-Carboxy-2,5-dihydro-5-oxofuran-2-acetate => 2-Oxo-2,3-dihydrofuran-5-acetate. 2-Carboxy-2,5-dihydro-5-oxofuran-2-acetate <=> 2-Oxo-2,3-dihydrofuran-5-acetate + CO2 (R03470, EC 4.1.1.44). Catalysed by 4-carboxymuconolactone decarboxylase: DC008_07525; 3-oxoadipate enol-lactonase / 4-carboxymuconolactone decarboxylase: pcaC, DC008_29370.
  4-Hydroxybenzoate => 3,4-Dihydroxybenzoate. 4-Hydroxybenzoate + Oxygen + NADPH + H+ <=> 3,4-Dihydroxybenzoate + NADP+ + H2O (R01298, EC 1.14.13.2). Catalysed by p-hydroxybenzoate 3-monooxygenase: DC008_04625, DC008_31000.
  3-Hydroxybenzaldehyde => 3-Hydroxybenzoate. 3-Hydroxybenzaldehyde + NAD+ + H2O <=> 3-Hydroxybenzoate + NADH + H+ (R07667, EC 1.2.1.28). Catalysed by benzaldehyde dehydrogenase (NAD): DC008_31005.
  Phenol => 4-Hydroxybenzoate. 4-Hydroxybenzoate <=> Phenol + CO2 (R01238, EC 4.1.1.61). Catalysed by flavin prenyltransferase: DC008_20030.
  Adipate semialdehyde => Adipate. Adipate semialdehyde + NADP+ + H2O <=> Adipate + NADPH + H+ (R05099, EC 1.2.1.4). Catalysed by NADP-dependent aldehyde dehydrogenase: DC008_07595.
  Phenylpropanoate => cis-3-(Carboxy-ethyl)-3,5-cyclo-hexadiene-1,2-diol. Phenylpropanoate + Oxygen + NADH + H+ <=> cis-3-(Carboxy-ethyl)-3,5-cyclo-hexadiene-1,2-diol + NAD+ (R06782, EC 1.14.12.19). Catalysed by 3-phenylpropionate/trans-cinnamate dioxygenase ferredoxin reductase component: DC008_08915, DC008_10525.
  1-Hydroxymethylnaphthalene => 1-Naphthaldehyde. 1-Hydroxymethylnaphthalene + NAD+ <=> 1-Naphthaldehyde + NADH + H+ (R06917, EC 1.1.1.1). Catalysed by S-(hydroxymethyl)glutathione dehydrogenase / alcohol dehydrogenase: DC008_06625, DC008_09825; acetaldehyde dehydrogenase / alcohol dehydrogenase: DC008_00500; alcohol dehydrogenase, propanol-preferring: DC008_00430, DC008_01095, DC008_12045, DC008_30700, DC008_31750.
  (2-Naphthyl)methanol => 2-Naphthaldehyde. (2-Naphthyl)methanol + NAD+ <=> 2-Naphthaldehyde + NADH + H+ (R06927, EC 1.1.1.1). Catalysed by S-(hydroxymethyl)glutathione dehydrogenase / alcohol dehydrogenase: DC008_06625, DC008_09825; acetaldehyde dehydrogenase / alcohol dehydrogenase: DC008_00500; alcohol dehydrogenase, propanol-preferring: DC008_00430, DC008_01095, DC008_12045, DC008_30700, DC008_31750.
